A KEGG organism pathway
Organism: Pseudomonas kurunegalensis (Prokaryotes > Bacteria > other Gammaproteobacteria > Pseudomonas) (part 8 of 9)
Derived from the reference map by orthology, which does not show that the pathway is active here.

Further reactions:
- cis-1,2-Dihydroxy-4-methylcyclohexa-3,5-diene-1-carboxylate <=> 4-Methylcatechol. cis-1,2-Dihydroxy-4-methylcyclohexa-3,5-diene-1-carboxylate + NADP+ <=> 4-Methylcatechol + CO2 + NADPH + H+ (R05293, EC 1.3.1.67). Catalysed by dihydroxycyclohexadiene carboxylate dehydrogenase: QQ992_13220.
- Indole-3-acetaldehyde <=> Indole-3-acetate. Indole-3-acetaldehyde + NAD+ + H2O <=> Indole-3-acetate + NADH + H+ (R02678, EC 1.2.1.3). Catalysed by aldehyde dehydrogenase (NAD+): QQ992_12685.
- (Indol-3-yl)acetamide <=> Indole-3-acetate. (Indol-3-yl)acetamide + H2O <=> Indole-3-acetate + Ammonia (R03096, EC 3.5.1.4). Catalysed by amidase: QQ992_13520, QQ992_13940, QQ992_15565.
- 4-Hydroxybenzoyl-CoA <=> 4-Hydroxybenzoate. 4-Hydroxybenzoyl-CoA + H2O <=> 4-Hydroxybenzoate + CoA (R01301, EC 3.1.2.23). Catalysed by 4-hydroxybenzoyl-CoA thioesterase: ybgC (QQ992_21485).
- Phenylacetyl-CoA <=> Phenylacetic acid. Phenylacetyl-CoA + H2O <=> Phenylacetic acid + CoA (R09840, EC 3.1.2.-). Catalysed by acyl-CoA thioesterase: paaI (QQ992_12970).
- 3-Oxoadipyl-CoA <=> 3-Oxoadipate. Succinyl-CoA + 3-Oxoadipate <=> Succinate + 3-Oxoadipyl-CoA (R02990, EC 2.8.3.6). Catalysed by 3-oxoadipate CoA-transferase, alpha subunit: QQ992_18180; 3-oxoadipate CoA-transferase, beta subunit: QQ992_18185.
- 3,4-Dihydroxyphenylacetaldehyde <=> 3,4-Dihydroxyphenylacetate. 3,4-Dihydroxyphenylacetaldehyde + NAD+ + H2O <=> 3,4-Dihydroxyphenylacetate + NADH + H+ (R03300, EC 1.2.1.39). Catalysed by phenylacetaldehyde dehydrogenase: QQ992_12000, QQ992_17690.
- 3-Hydroxyanthranilate <=> Cinnavalininate. 2 3-Hydroxyanthranilate + 4 Oxygen <=> Cinnavalininate + 2 Superoxide + 2 Hydrogen peroxide + 2 H+ (R02670, EC 1.11.1.21, 1.11.1.6). Catalysed by catalase: katE (QQ992_00345), QQ992_02715, QQ992_14235, QQ992_17375; catalase-peroxidase: katG.
- Nicotinate D-ribonucleotide <=> Nicotinate. Nicotinate D-ribonucleotide + Diphosphate + ADP + Orthophosphate <=> Nicotinate + 5-Phospho-alpha-D-ribose 1-diphosphate + ATP + H2O + H+ (R01724, EC 6.3.4.21). Catalysed by nicotinate phosphoribosyltransferase: pncB (QQ992_25295).
- Nicotinate D-ribonucleotide <=> Deamino-NAD+. Deamino-NAD+ + H2O <=> AMP + Nicotinate D-ribonucleotide (R03004, EC 3.6.1.22, 3.6.1.9). Catalysed by NAD+ diphosphatase: nudC (QQ992_18610); nucleoside triphosphate diphosphatase: mazG.
- Nicotinate D-ribonucleotide <=> Nicotinate D-ribonucleoside. Nicotinate D-ribonucleotide + H2O <=> Nicotinate D-ribonucleoside + Orthophosphate (R03346, EC 3.1.3.5). Catalysed by 5'-nucleotidase: QQ992_16520; 5'/3'-nucleotidase: surE.
- NAD+ <=> NADP+. ATP + NAD+ <=> ADP + NADP+ (R00104, EC 2.7.1.23). Catalysed by NAD+ kinase: QQ992_08055.
- NAD+ <=> NADP+. NADPH + NAD+ <=> NADP+ + NADH (R00112, EC 1.6.1.1). Catalysed by NAD(P) transhydrogenase: sthA (QQ992_08685).
- NAD+ <=> NADP+. NADPH + NAD+ + H+ <=> NADP+ + NADH + H+ (R13176, EC 7.1.1.1). Catalysed by proton-translocating NAD(P)+ transhydrogenase subunit alpha: QQ992_00550, QQ992_00555; proton-translocating NAD(P)+ transhydrogenase subunit beta: QQ992_00545.
- dGDP <=> dGTP. dGTP + Pyruvate <=> dGDP + Phosphoenolpyruvate (R01858, EC 2.7.1.40). Catalysed by pyruvate kinase: pyk.
- dGDP <=> dGMP. ATP + dGMP <=> ADP + dGDP (R02090, EC 2.7.4.8). Catalysed by guanylate kinase: gmk.
- dCDP <=> dCMP. ATP + dCMP <=> ADP + dCDP (R01665, EC 2.7.4.25). Catalysed by CMP/dCMP kinase: cmk.
- 4-Methyl-2-oxopentanoate <=> L-Leucine. L-Leucine + H2O + NAD+ <=> 4-Methyl-2-oxopentanoate + Ammonia + NADH + H+ (R01088, EC 1.4.1.9). Catalysed by leucine dehydrogenase: QQ992_23800.
- Links Enzyme N6-(lipoyl)lysine + 4-Methyl-2-oxopentanoate and [Dihydrolipoyllysine-residue (2-methylpropanoyl)transferase] S-(3-methylbutanoyl)dihydrolipoyllysine. 4-Methyl-2-oxopentanoate + Enzyme N6-(lipoyl)lysine <=> [Dihydrolipoyllysine-residue (2-methylpropanoyl)transferase] S-(3-methylbutanoyl)dihydrolipoyllysine + CO2 (R01702, EC 1.2.4.4). Catalysed by 2-oxoisovalerate dehydrogenase E1 component subunit alpha: QQ992_20330; 2-oxoisovalerate dehydrogenase E1 component subunit beta: QQ992_20335.
- GDP-mannose <=> GDP-D-mannuronate. GDP-mannose + H2O + 2 NAD+ <=> GDP-D-mannuronate + 2 NADH + 2 H+ (R00880, EC 1.1.1.132). Catalysed by GDP-mannose 6-dehydrogenase: QQ992_23595.
- GDP-D-mannuronate <=> (beta-D-Mannuronate)n. GDP-D-mannuronate + (beta-D-Mannuronate)n <=> (beta-D-Mannuronate)n + GDP (R08692, EC 2.4.1.33). Catalysed by mannuronan synthase: QQ992_23600; mannuronan synthase: QQ992_23605.
- (beta-D-Mannuronate)n <=> (Alginate)n (R08693, EC 5.1.3.37). Catalysed by mannuronan 5-epimerase: algG (QQ992_23620).
- (Alginate)n <=> Oligouronide with 4-deoxy-alpha-L-erythro-hex-4-enopyranuronosyl group (R03706, EC 4.2.2.3). Catalysed by poly(beta-D-mannuronate) lyase: QQ992_23630.
- L-Alanine <=> D-Alanine (R00401, EC 5.1.1.1). Catalysed by alanine racemase: alr (QQ992_27375).
- (1R,6S)-1,6-Dihydroxycyclohexa-2,4-diene-1-carboxylate <=> Benzoate. Benzoate + NADPH + H+ + Oxygen <=> (1R,6S)-1,6-Dihydroxycyclohexa-2,4-diene-1-carboxylate + NADP+ (R05622, EC 1.14.12.10). Catalysed by benzoate/toluate 1,2-dioxygenase subunit alpha: benA; benzoate/toluate 1,2-dioxygenase subunit beta: benB; benzoate/toluate 1,2-dioxygenase reductase component: benC.
- Formate <=> CO2. Formate + NAD+ <=> H+ + CO2 + NADH (R00519, EC 1.17.1.9). Catalysed by formate dehydrogenase: QQ992_03635; formate dehydrogenase major subunit: fdnG (QQ992_02760), fdhF (QQ992_08935); formate dehydrogenase iron-sulfur subunit: fdxH (QQ992_02765), QQ992_08930; formate dehydrogenase subunit delta: QQ992_08940; formate dehydrogenase subunit gamma: QQ992_02770, QQ992_08925.
- L-Citrulline <=> L-Arginine. L-Arginine + H2O <=> L-Citrulline + Ammonia (R00552, EC 3.5.3.6). Catalysed by arginine deiminase: arcA (QQ992_05290).
- 4-Guanidinobutanamide <=> 4-Guanidinobutanoate. 4-Guanidinobutanamide + H2O <=> 4-Guanidinobutanoate + Ammonia (R03180, EC 3.5.1.4). Catalysed by amidase: QQ992_13520, QQ992_13940, QQ992_15565.
- 4-Guanidinobutanoate <=> 4-Aminobutanoate. 4-Guanidinobutanoate + H2O <=> 4-Aminobutanoate + Urea (R01990, EC 3.5.3.7). Catalysed by guanidinobutyrase: speB (QQ992_20800).
- L-Arginine <=> D-Arginine (R00567, EC 5.1.1.10). Catalysed by amino-acid racemase: alr.
- 5-Guanidino-2-oxopentanoate <=> 4-Guanidinobutanal. 5-Guanidino-2-oxopentanoate <=> 4-Guanidinobutanal + CO2 (R03178, EC 4.1.1.75). Catalysed by 5-guanidino-2-oxopentanoate decarboxylase: QQ992_10575.
- 4-Guanidinobutanal <=> 4-Guanidinobutanoate. 4-Guanidinobutanal + NAD+ + H2O <=> 4-Guanidinobutanoate + NADH + H+ (R03177, EC 1.2.1.54). Catalysed by 4-guanidinobutyraldehyde dehydrogenase / NAD-dependent aldehyde dehydrogenase: QQ992_27420.
- L-Arginine <=> 5-Guanidino-2-oxopentanoate. L-Arginine + Pyruvate <=> 5-Guanidino-2-oxopentanoate + L-Alanine (R08197, EC 2.6.1.84). Catalysed by arginine:pyruvate transaminase: QQ992_10585.
- Indole <=> L-Tryptophan. L-Serine + Indole <=> L-Tryptophan + H2O (R00674, EC 4.2.1.20). Catalysed by tryptophan synthase alpha chain: trpA; tryptophan synthase beta chain: trpB.
- 3-Dehydroshikimate <=> Shikimate. Shikimate + PQQ <=> 3-Dehydroshikimate + PQQH2 (R02415, EC 1.1.5.8). Catalysed by quinate dehydrogenase (quinone): QQ992_11410.
- 3-Dehydroshikimate <=> Shikimate. Shikimate + NAD+ <=> 3-Dehydroshikimate + NADH + H+ (R06847, EC 1.1.1.24). Catalysed by quinate/shikimate dehydrogenase (NAD+): QQ992_09900.
- Pyridoxal phosphate <=> Pyridoxamine phosphate. Pyridoxamine phosphate + H2O + Oxygen <=> Pyridoxal phosphate + Ammonia + Hydrogen peroxide (R00277, EC 1.4.3.5). Catalysed by pyridoxamine 5'-phosphate oxidase: pdxH.
- Pyridoxamine phosphate <=> Pyridoxamine. ATP + Pyridoxamine <=> ADP + Pyridoxamine phosphate (R02493, EC 2.7.1.35). Catalysed by pyridoxine kinase: pdxY.
- D-Glucono-1,5-lactone <=> D-Glucose. D-Glucose + Ubiquinone <=> D-Glucono-1,5-lactone + Ubiquinol (R06620, EC 1.1.5.2). Catalysed by quinoprotein glucose dehydrogenase: QQ992_22560.
- D-Gluconic acid <=> 6-Phospho-D-gluconate. ATP + D-Gluconic acid <=> ADP + 6-Phospho-D-gluconate (R01737, EC 2.7.1.12). Catalysed by gluconokinase: QQ992_12225.
- O-Phospho-L-serine <=> L-Cysteine. O-Phospho-L-serine + Hydrogen sulfide <=> L-Cysteine + Orthophosphate (R07274, EC 2.5.1.47). Catalysed by cysteine synthase: cysK.
- Thiamine <=> 5-(2-Hydroxyethyl)-4-methylthiazole + 4-Amino-5-hydroxymethyl-2-methylpyrimidine. Thiamine + H2O <=> 4-Amino-5-hydroxymethyl-2-methylpyrimidine + 5-(2-Hydroxyethyl)-4-methylthiazole + H+ (R02133, EC 3.5.99.2). Catalysed by thiaminase (transcriptional activator TenA): tenA (QQ992_13115).
- 4-Amino-5-aminomethyl-2-methylpyrimidine <=> 4-Amino-5-hydroxymethyl-2-methylpyrimidine. 4-Amino-5-aminomethyl-2-methylpyrimidine + H2O <=> 4-Amino-5-hydroxymethyl-2-methylpyrimidine + Ammonia (R09993, EC 3.5.99.2). Catalysed by thiaminase (transcriptional activator TenA): tenA.
- Tryptamine <=> Indole-3-acetaldehyde. Tryptamine + H2O + Oxygen <=> Indole-3-acetaldehyde + Ammonia + Hydrogen peroxide (R02173, EC 1.4.3.4). Catalysed by monoamine oxidase: QQ992_15045, QQ992_25855.
- Thymine <=> Thymidine. Thymidine + Orthophosphate <=> Thymine + 2-Deoxy-D-ribose 1-phosphate (R01570, EC 2.4.2.2). Catalysed by purine/pyrimidine-nucleoside phosphorylase: QQ992_19560.
- dTTP <=> dTMP. dTTP + H2O <=> dTMP + Diphosphate (R11323, EC 3.6.1.9, 3.6.1.-). Catalysed by nucleoside triphosphate diphosphatase: mazG; nucleoside triphosphate pyrophosphatase: QQ992_04950.
- dTMP <=> Thymine. dTMP + H2O <=> Thymine + 2-Deoxy-D-ribose 1-phosphate (R12956, EC 3.2.2.10). Catalysed by pyrimidine/purine-5'-nucleotide nucleosidase: ppnN.
- Thymidine <=> dTMP. dTMP + H2O <=> Thymidine + Orthophosphate (R01569, EC 3.1.3.5). Catalysed by 5'-nucleotidase: QQ992_16520; 5'/3'-nucleotidase: surE.
- Toluene <=> o-Cresol. Toluene + Oxygen + NADH + H+ <=> o-Cresol + NAD+ + H2O (R03560, EC 1.14.13.243). Catalysed by phenol/toluene 2-monooxygenase (NADH) P3/A3: QQ992_10225; phenol/toluene 2-monooxygenase (NADH) P1/A1: QQ992_10215; phenol/toluene 2-monooxygenase (NADH) P2/A2: QQ992_10220; phenol/toluene 2-monooxygenase (NADH) P4/A4: QQ992_10230; phenol/toluene 2-monooxygenase (NADH) P5/A5: QQ992_10235; phenol/toluene 2-monooxygenase (NADH) P0/A0: QQ992_10210.
- o-Cresol <=> 2,3-Dihydroxytoluene. o-Cresol + Oxygen + NADH + H+ <=> 2,3-Dihydroxytoluene + NAD+ + H2O (R03608, EC 1.14.13.243). Catalysed by phenol/toluene 2-monooxygenase (NADH) P3/A3: QQ992_10225; phenol/toluene 2-monooxygenase (NADH) P1/A1: QQ992_10215; phenol/toluene 2-monooxygenase (NADH) P2/A2: QQ992_10220; phenol/toluene 2-monooxygenase (NADH) P4/A4: QQ992_10230; phenol/toluene 2-monooxygenase (NADH) P5/A5: QQ992_10235; phenol/toluene 2-monooxygenase (NADH) P0/A0: QQ992_10210.
- 7,8-Diaminononanoate <=> 8-Amino-7-(carboxyamino)nonanoate. 7,8-Diaminononanoate + CO2 <=> 8-Amino-7-(carboxyamino)nonanoate (R12933, EC 6.3.3.3). Catalysed by dethiobiotin synthetase: bioD.
- 3-Hydroxypimeloyl-CoA <=> 3-Oxopimeloyl-CoA. 3-Hydroxypimeloyl-CoA + NAD+ <=> 3-Oxopimeloyl-CoA + NADH + H+ (R05305, EC 1.1.1.35). Catalysed by 3-hydroxyacyl-CoA dehydrogenase / enoyl-CoA hydratase / 3-hydroxybutyryl-CoA epimerase / enoyl-CoA isomerase: fadB.
- 3-Oxopimeloyl-CoA <=> Glutaryl-CoA. 3-Oxopimeloyl-CoA + CoA <=> Glutaryl-CoA + Acetyl-CoA (R05586, EC 2.3.1.16). Catalysed by acetyl-CoA acyltransferase: fadA.
- Biotin <=> Biotinyl-5'-AMP. ATP + Biotin <=> Diphosphate + Biotinyl-5'-AMP (R01074, EC 6.3.4.15). Catalysed by BirA family transcriptional regulator, biotin operon repressor / biotin---[acetyl-CoA-carboxylase] ligase: birA (QQ992_02475).
- Biotinyl-5'-AMP <=> Holo-[carboxylase]. Biotinyl-5'-AMP + Apo-[carboxylase] <=> AMP + Holo-[carboxylase] (R05145, EC 6.3.4.15). Catalysed by BirA family transcriptional regulator, biotin operon repressor / biotin---[acetyl-CoA-carboxylase] ligase: birA.
- Naphthalene-1,2-diol <=> 1-Hydroxy-2-naphthoate. 1-Hydroxy-2-naphthoate + NADH + H+ + Oxygen <=> Naphthalene-1,2-diol + CO2 + NAD+ + H2O (R05632, EC 1.14.13.1). Catalysed by salicylate hydroxylase: salA (QQ992_18065).
- Salicylate <=> Catechol. Salicylate + Oxygen + NADH + H+ <=> Catechol + CO2 + NAD+ + H2O (R00818, EC 1.14.13.1). Catalysed by salicylate hydroxylase: salA.
- (S)-Allantoin <=> (R)(-)-Allantoin (R03925, EC 5.1.99.3). Catalysed by allantoin racemase: QQ992_19885.
- (S)-Ureidoglycine <=> (S)-Ureidoglycolate. (S)-Ureidoglycine + H2O <=> (S)-Ureidoglycolate + Ammonia (R05554, EC 3.5.3.26). Catalysed by (S)-ureidoglycine aminohydrolase: QQ992_11615.
- (S)-Ureidoglycolate <=> Urea. (S)-Ureidoglycolate <=> Glyoxylate + Urea (R00776, EC 4.3.2.3). Catalysed by ureidoglycolate lyase: QQ992_19775.
- Urea <=> HCO3-. Urea + 2 H2O <=> HCO3- + 2 Ammonia (R13420, EC 3.5.1.5). Catalysed by urease subunit alpha: ureC (QQ992_14435); urease subunit beta: QQ992_14440; urease subunit gamma: QQ992_14445.
- HCO3- <=> CO2. HCO3- + H+ <=> CO2 + H2O (R10092, EC 4.2.1.1). Catalysed by carbonic anhydrase: QQ992_00265; carbonic anhydrase: QQ992_12370.
- alpha-Maltose 1-phosphate <=> Amylose. alpha-Maltose 1-phosphate + Amylose(n) <=> Orthophosphate + Amylose(n+2) (R09994, EC 2.4.99.16). Catalysed by starch synthase (maltosyl-transferring): QQ992_18765.
- Starch <=> Dextrin. Starch <=> Dextrin + Maltose (R02112, EC 3.2.1.1). Catalysed by maltose alpha-D-glucosyltransferase / alpha-amylase: treS (QQ992_18760).
- Maltodextrin <=> Maltose. Maltodextrin + H2O <=> Maltose (R11262, EC 3.2.1.1). Catalysed by maltose alpha-D-glucosyltransferase / alpha-amylase: treS.
- Maltose <=> alpha,alpha-Trehalose (R01557, EC 5.4.99.16). Catalysed by maltose alpha-D-glucosyltransferase / alpha-amylase: treS.
- Maltose <=> D-Glucose. Amylose + n D-Glucose <=> n Maltose (R05196, EC 2.4.1.25). Catalysed by 4-alpha-glucanotransferase: malQ.
- Tetrahydrobiopterin <=> 4a-Hydroxytetrahydrobiopterin. L-Phenylalanine + Tetrahydrobiopterin + Oxygen <=> L-Tyrosine + 4a-Hydroxytetrahydrobiopterin (R07211, EC 1.14.16.1). Catalysed by phenylalanine-4-hydroxylase: phhA.
- 4a-Hydroxytetrahydrobiopterin <=> Dihydrobiopterin. 4a-Hydroxytetrahydrobiopterin <=> Dihydrobiopterin + H2O (R04734, EC 4.2.1.96). Catalysed by 4a-hydroxytetrahydrobiopterin dehydratase: QQ992_20630.
- Tetrahydrobiopterin <=> 7,8-Dihydrobiopterin. Tetrahydrobiopterin + NADP+ <=> 7,8-Dihydrobiopterin + NADPH + H+ (R11765, EC 1.5.1.3). Catalysed by dihydrofolate reductase: QQ992_26650.
- L-Ornithine <=> L-Proline. L-Ornithine <=> L-Proline + Ammonia (R00671, EC 4.3.1.12). Catalysed by ornithine cyclodeaminase: QQ992_11585.
- O-Acetyl-L-serine <=> S-Sulfo-L-cysteine. O-Acetyl-L-serine + Thiosulfate <=> S-Sulfo-L-cysteine + Acetate (R03132, EC 2.5.1.144). Catalysed by S-sulfo-L-cysteine synthase (O-acetyl-L-serine-dependent): cysM (QQ992_06345).
- Naringenin <=> Naringenin 7-O-beta-D-glucoside. Naringenin 7-O-beta-D-glucoside + H2O <=> Naringenin + beta-D-Glucose (R13081, EC 3.2.1.21). Catalysed by beta-glucosidase: bglX.
- Tyramine <=> 4-Hydroxyphenylacetaldehyde. Tyramine + H2O + Oxygen <=> 4-Hydroxyphenylacetaldehyde + Ammonia + Hydrogen peroxide (R02382, EC 1.4.3.4, 1.4.3.-). Catalysed by monoamine oxidase: QQ992_15045, QQ992_25855; tyramine oxidase subunit B: QQ992_17705.
- (S)-4-Hydroxymandelonitrile <=> Dhurrin. Dhurrin + H2O <=> (S)-4-Hydroxymandelonitrile + beta-D-Glucose (R10035, EC 3.2.1.21). Catalysed by beta-glucosidase: bglX.
- Reduced FMN <=> FMN. Reduced FMN + NADP+ <=> FMN + NADPH + H+ (R05706, EC 1.5.1.38). Catalysed by FMN reductase: ssuE, msuE.
- Reduced FMN <=> Dimethylbenzimidazole. Reduced FMN + Oxygen <=> Dimethylbenzimidazole + D-Erythrose 4-phosphate + H2O (R09083, EC 1.13.11.79). Catalysed by 5,6-dimethylbenzimidazole synthase: bluB (QQ992_06435).
- Reduced FMN <=> Prenylated FMNH2. Dimethylallyl phosphate + Reduced FMN <=> Prenylated FMNH2 + Orthophosphate (R11225, EC 2.5.1.129). Catalysed by flavin prenyltransferase: ubiX.
- 2-Hydroxyhepta-2,4-dienedioate <=> 2,4-Dihydroxyhept-2-enedioate. 2-Hydroxyhepta-2,4-dienedioate + H2O <=> 2,4-Dihydroxyhept-2-enedioate (R06897, EC 4.2.1.-). Catalysed by 2-oxo-hept-3-ene-1,7-dioate hydratase: hpaH (QQ992_12745), hpaH (QQ992_17475), hpaH (QQ992_17635).
- 2-Oxohept-3-enedioate <=> 2,4-Dihydroxyhept-2-enedioate. 2-Oxohept-3-enedioate + H2O <=> 2,4-Dihydroxyhept-2-enedioate (R04132, EC 4.2.1.-). Catalysed by 2-oxo-hept-3-ene-1,7-dioate hydratase: hpaH.
- Methylamine <=> Formaldehyde. Methylamine + H2O + 2 Amicyanin <=> Formaldehyde + Ammonia + 2 Reduced amicyanin + 2 H+ (R00606, EC 1.4.9.1). Catalysed by quinohemoprotein amine dehydrogenase: peaA (QQ992_12005).
- Formaldehyde <=> Formate. Formaldehyde + NAD+ + H2O <=> Formate + NADH + H+ (R00604, EC 1.2.1.46). Catalysed by glutathione-independent formaldehyde dehydrogenase: fdhA (QQ992_01610).
- S-(Hydroxymethyl)glutathione <=> S-Formylglutathione. S-(Hydroxymethyl)glutathione + NAD+ <=> S-Formylglutathione + NADH + H+ (R06983, EC 1.1.1.284). Catalysed by S-(hydroxymethyl)glutathione dehydrogenase / alcohol dehydrogenase: QQ992_06165.
- S-Formylglutathione <=> Formate. S-Formylglutathione + H2O <=> Formate + Glutathione (R00527, EC 3.1.2.12). Catalysed by S-formylglutathione hydrolase: fghA (QQ992_06170).
- Methylamine <=> N-Methyl-L-glutamate. Methylamine + L-Glutamate <=> Ammonia + N-Methyl-L-glutamate (R01586, EC 2.1.1.21). Catalysed by methylamine---glutamate N-methyltransferase subunit A: QQ992_10850; methylamine---glutamate N-methyltransferase subunit B: QQ992_10855; methylamine---glutamate N-methyltransferase subunit C: QQ992_10860.
- D-Galacturonate <=> D-Galactaro-1,5-lactone. D-Galacturonate + NAD+ <=> D-Galactaro-1,5-lactone + NADH + H+ (R10841, EC 1.1.1.203). Catalysed by uronate dehydrogenase: QQ992_12895, QQ992_15865, QQ992_18135, QQ992_21915.
- Molybdoenzyme molybdenum cofactor <=> Guanylyl molybdenum cofactor. Molybdoenzyme molybdenum cofactor + GTP <=> Guanylyl molybdenum cofactor + Diphosphate (R11581, EC 2.7.7.77). Catalysed by molybdenum cofactor guanylyltransferase: mobA (QQ992_12030).
- Molybdoenzyme molybdenum cofactor <=> Cytidylyl molybdenum cofactor. Molybdoenzyme molybdenum cofactor + CTP <=> Cytidylyl molybdenum cofactor + Diphosphate (R11582, EC 2.7.7.76). Catalysed by molybdenum cofactor cytidylyltransferase: QQ992_19515.
- Dopamine <=> 3,4-Dihydroxyphenylacetaldehyde. Dopamine + H2O + Oxygen <=> 3,4-Dihydroxyphenylacetaldehyde + Ammonia + Hydrogen peroxide (R04300, EC 1.4.3.4, 1.4.3.-). Catalysed by monoamine oxidase: QQ992_15045, QQ992_25855; tyramine oxidase subunit B: QQ992_17705.
- 3-Methoxytyramine <=> 3-Methoxy-4-hydroxyphenylacetaldehyde. 3-Methoxytyramine + H2O + Oxygen <=> 3-Methoxy-4-hydroxyphenylacetaldehyde + Hydrogen peroxide + Ammonia (R04890, EC 1.4.3.4). Catalysed by monoamine oxidase: QQ992_15045, QQ992_25855.
- 5-Oxoproline <=> L-Glutamate. ATP + 5-Oxoproline + 2 H2O <=> ADP + Orthophosphate + L-Glutamate (R00251, EC 3.5.2.9). Catalysed by 5-oxoprolinase (ATP-hydrolysing) subunit A: QQ992_14040, QQ992_21100; 5-oxoprolinase (ATP-hydrolysing) subunit B: pxpB (QQ992_21095); 5-oxoprolinase (ATP-hydrolysing) subunit C: QQ992_21090.
- Propanoate <=> Propanoyl-CoA. ATP + Propanoate + CoA <=> AMP + Diphosphate + Propanoyl-CoA (R00925, EC 6.2.1.1, 6.2.1.17). Catalysed by acetyl-CoA synthetase: QQ992_09060, acs; propionyl-CoA synthetase: QQ992_09620.
- myo-Inositol 4-phosphate <=> myo-Inositol. myo-Inositol 4-phosphate + H2O <=> myo-Inositol + Orthophosphate (R01186, EC 3.1.3.25). Catalysed by myo-inositol-1(or 4)-monophosphatase: suhB.
- Agmatine <=> N-Carbamoylputrescine. Agmatine + H2O <=> N-Carbamoylputrescine + Ammonia (R01416, EC 3.5.3.12). Catalysed by agmatine deiminase: aguA (QQ992_01205), QQ992_23910, QQ992_23925.
- N-Carbamoylputrescine <=> Putrescine. N-Carbamoylputrescine + H2O <=> Putrescine + CO2 + Ammonia (R01152, EC 3.5.1.53). Catalysed by N-carbamoylputrescine amidase: aguB (QQ992_23915).
- 4-Aminobutyraldehyde <=> 4-Aminobutanoate. 4-Aminobutyraldehyde + NADP+ + H2O <=> 4-Aminobutanoate + NADPH + H+ (R01986, EC 1.2.1.3). Catalysed by aldehyde dehydrogenase (NAD+): QQ992_12685.
- 4-Aminobutyraldehyde <=> 4-Aminobutanoate. 4-Aminobutyraldehyde + NAD+ + H2O <=> 4-Aminobutanoate + NADH + H+ (R02549, EC 1.2.1.19, 1.2.1.3, 1.2.1.-). Catalysed by aldehyde dehydrogenase (NAD+): QQ992_12685; aminobutyraldehyde dehydrogenase: QQ992_05715; 4-guanidinobutyraldehyde dehydrogenase / NAD-dependent aldehyde dehydrogenase: QQ992_27420.
- Putrescine <=> 4-Aminobutyraldehyde. Putrescine + Pyruvate <=> 4-Aminobutyraldehyde + L-Alanine (R08714, EC 2.6.1.113). Catalysed by putrescine---pyruvate transaminase: QQ992_10430, QQ992_26910.
- Carboxyspermidine <=> Spermidine. Carboxyspermidine <=> Spermidine + CO2 (R09081, EC 4.1.1.96). Catalysed by carboxynorspermidine decarboxylase: nspC.
- L-Noradrenaline <=> 3,4-Dihydroxymandelaldehyde. L-Noradrenaline + H2O + Oxygen <=> 3,4-Dihydroxymandelaldehyde + Ammonia + Hydrogen peroxide (R02532, EC 1.4.3.4). Catalysed by monoamine oxidase: QQ992_15045, QQ992_25855.
- 3,4-Dihydroxymandelaldehyde <=> L-Adrenaline. L-Adrenaline + H2O + Oxygen <=> 3,4-Dihydroxymandelaldehyde + Methylamine + Hydrogen peroxide (R02919, EC 1.4.3.4). Catalysed by monoamine oxidase: QQ992_15045, QQ992_25855.
- L-Metanephrine <=> 3-Methoxy-4-hydroxyphenylglycolaldehyde. L-Metanephrine + H2O + Oxygen <=> 3-Methoxy-4-hydroxyphenylglycolaldehyde + Hydrogen peroxide + Methylamine (R04894, EC 1.4.3.4). Catalysed by monoamine oxidase: QQ992_15045, QQ992_25855.
- 3,4-Dihydroxymandelaldehyde <=> 3,4-Dihydroxyphenylethyleneglycol. 3,4-Dihydroxyphenylethyleneglycol + NAD+ <=> 3,4-Dihydroxymandelaldehyde + NADH + H+ (R04880, EC 1.1.1.1). Catalysed by S-(hydroxymethyl)glutathione dehydrogenase / alcohol dehydrogenase: QQ992_06165; alcohol dehydrogenase, propanol-preferring: adhP.
- L-Normetanephrine <=> 3-Methoxy-4-hydroxyphenylglycolaldehyde. L-Normetanephrine + H2O + Oxygen <=> 3-Methoxy-4-hydroxyphenylglycolaldehyde + Ammonia + Hydrogen peroxide (R04893, EC 1.4.3.4). Catalysed by monoamine oxidase: QQ992_15045, QQ992_25855.
- Creatine <=> Sarcosine. Creatine + H2O <=> Sarcosine + Urea (R01566, EC 3.5.3.3). Catalysed by creatinase: QQ992_10730.
- Creatinine <=> N-Methylhydantoin. Creatinine + H2O <=> N-Methylhydantoin + Ammonia (R02922, EC 3.5.4.21). Catalysed by cytosine/creatinine deaminase: codA.
- N-Methylhydantoin <=> N-Carbamoylsarcosine. ATP + N-Methylhydantoin + 2 H2O <=> ADP + Orthophosphate + N-Carbamoylsarcosine (R03187, EC 3.5.2.14). Catalysed by N-methylhydantoinase A: QQ992_11695, QQ992_12880, QQ992_15880; N-methylhydantoinase B: QQ992_11700, QQ992_12885, QQ992_15875.
- L-Glutamate 5-semialdehyde <=> L-Glutamate. L-Glutamate 5-semialdehyde + NAD+ + H2O <=> L-Glutamate + NADH + H+ (R00245, EC 1.2.1.88). Catalysed by RHH-type transcriptional regulator, proline utilization regulon repressor / proline dehydrogenase / delta 1-pyrroline-5-carboxylate dehydrogenase: putA.
- 3'-Phosphoadenylyl sulfate <=> Adenylyl sulfate. 3'-Phosphoadenylyl sulfate + H2O <=> Adenylyl sulfate + Orthophosphate (R00508, EC 3.1.3.7). Catalysed by 3'(2'), 5'-bisphosphate nucleotidase: cysQ (QQ992_01180).
- Parapyruvate <=> Pyruvate. Parapyruvate <=> 2 Pyruvate (R00008, EC 4.1.3.17). Catalysed by 4-hydroxy-4-methyl-2-oxoglutarate aldolase: QQ992_14560.
- sn-Glycerol 3-phosphate <=> Glycerone phosphate. sn-Glycerol 3-phosphate + NAD+ <=> Glycerone phosphate + NADH + H+ (R00842, EC 1.1.1.94). Catalysed by glycerol-3-phosphate dehydrogenase (NAD(P)+): QQ992_19220.
- sn-Glycerol 3-phosphate <=> Glycerone phosphate. sn-Glycerol 3-phosphate + NADP+ <=> Glycerone phosphate + NADPH + H+ (R00844, EC 1.1.1.94). Catalysed by glycerol-3-phosphate dehydrogenase (NAD(P)+): QQ992_19220.
- sn-Glycerol 3-phosphate <=> Glycerol. ATP + Glycerol <=> ADP + sn-Glycerol 3-phosphate (R00847, EC 2.7.1.30). Catalysed by glycerol kinase: glpK (QQ992_22445).
- sn-Glycerol 3-phosphate <=> Glycerone phosphate. sn-Glycerol 3-phosphate + FAD <=> Glycerone phosphate + FADH2 (R00848, EC 1.1.5.3). Catalysed by glycerol-3-phosphate dehydrogenase: glpD (QQ992_22455).
- sn-Glycerol 3-phosphate <=> 1-Acyl-sn-glycerol 3-phosphate. Acyl phosphate + sn-Glycerol 3-phosphate <=> 1-Acyl-sn-glycerol 3-phosphate + Orthophosphate (R12241, EC 2.3.1.275). Catalysed by acyl phosphate:glycerol-3-phosphate acyltransferase: plsY (QQ992_02235).
- 1,2-Diacyl-sn-glycerol <=> Phosphatidate. ATP + 1,2-Diacyl-sn-glycerol <=> ADP + Phosphatidate (R02240, EC 2.7.1.107). Catalysed by diacylglycerol kinase (ATP): QQ992_06260.
- 3-(Methylthio)propanoate <=> 1,2-Dihydroxy-5-(methylthio)pent-1-en-3-one. 1,2-Dihydroxy-5-(methylthio)pent-1-en-3-one + Oxygen <=> 3-(Methylthio)propanoate + Formate + CO (R07363, EC 1.13.11.53). Catalysed by 1,2-dihydroxy-3-keto-5-methylthiopentene dioxygenase: QQ992_07310.
- Ethanolamine <=> Acetaldehyde. Ethanolamine <=> Acetaldehyde + Ammonia (R00749, EC 4.3.1.7). Catalysed by ethanolamine ammonia-lyase large subunit: QQ992_01945, QQ992_03055; ethanolamine ammonia-lyase small subunit: eutC (QQ992_01940), eutC (QQ992_03050).
- CDP-diacylglycerol <=> Phosphatidylglycerophosphate. CDP-diacylglycerol + sn-Glycerol 3-phosphate <=> CMP + Phosphatidylglycerophosphate (R01801, EC 2.7.8.5). Catalysed by CDP-diacylglycerol---glycerol-3-phosphate 3-phosphatidyltransferase: pgsA (QQ992_18875).
- Phosphatidylglycerophosphate <=> Phosphatidylglycerol. Phosphatidylglycerophosphate + H2O <=> Phosphatidylglycerol + Orthophosphate (R02029, EC 3.1.3.27). Catalysed by phosphatidylglycerophosphatase A: QQ992_02910.
- Cardiolipin <=> Phosphatidylglycerol. 2 Phosphatidylglycerol <=> Cardiolipin + Glycerol (R07390, EC 2.7.8.-). Catalysed by cardiolipin synthase A/B: clsB (QQ992_13050), QQ992_23075, cls (QQ992_27835).
- Cardiolipin <=> Phosphatidylglycerol. Phosphatidylglycerol + Phosphatidylethanolamine <=> Cardiolipin + Ethanolamine (R11062, EC 2.7.8.-). Catalysed by cardiolipin synthase C: QQ992_27410.
- D-Glucose 6-phosphate <=> D-Glucose. ATP + D-Glucose <=> ADP + D-Glucose 6-phosphate (R00299, EC 2.7.1.2). Catalysed by glucokinase: QQ992_05340.
- D-Glucose 6-phosphate <=> D-Fructose 6-phosphate (R00771, EC 5.3.1.9). Catalysed by glucose-6-phosphate isomerase: pgi.
- Glutathione <=> Cys-Gly. Glutathione + H2O <=> Cys-Gly + L-Glutamate (R00494, EC 3.4.19.13). Catalysed by gamma-glutamyltranspeptidase / glutathione hydrolase: ggt (QQ992_11570), ggt (QQ992_24065).
- Cys-Gly <=> Glycine + L-Cysteine. Cys-Gly + H2O <=> L-Cysteine + Glycine (R00899, EC 3.4.11.1, 3.4.11.2). Catalysed by leucyl aminopeptidase: QQ992_05165; aminopeptidase N: pepN (QQ992_08080).
- Glutathione <=> (5-L-Glutamyl)-L-amino acid. Glutathione + L-Amino acid <=> Cys-Gly + (5-L-Glutamyl)-L-amino acid (R01262, EC 2.3.2.2). Catalysed by gamma-glutamyltranspeptidase / glutathione hydrolase: ggt.
- Glutathione <=> R-S-Glutathione. RX + Glutathione <=> Halide + R-S-Glutathione (R03522, EC 2.5.1.18). Catalysed by glutathione S-transferase: QQ992_00740, QQ992_07255, QQ992_07625, QQ992_16495, QQ992_21965, QQ992_23285.
- R-S-Glutathione <=> R-S-Cysteinylglycine. R-S-Glutathione + H2O <=> R-S-Cysteinylglycine + L-Glutamate (R03916, EC 2.3.2.2). Catalysed by gamma-glutamyltranspeptidase / glutathione hydrolase: ggt.
- R-S-Cysteinylglycine <=> S-Substituted L-cysteine. R-S-Cysteinylglycine + H2O <=> S-Substituted L-cysteine + Glycine (R04951, EC 3.4.11.1, 3.4.11.2). Catalysed by leucyl aminopeptidase: QQ992_05165; aminopeptidase N: pepN.
- Glutathione disulfide <=> Glutathione. 2 Glutathione + NADP+ <=> Glutathione disulfide + NADPH + H+ (R00115, EC 1.8.1.7). Catalysed by glutathione reductase (NADPH): gorA (QQ992_17830).
- Glutathione <=> 5-Oxoproline + Cys-Gly. Glutathione <=> Cys-Gly + 5-Oxoproline (R11861, EC 4.3.2.7). Catalysed by glutathione-specific gamma-glutamylcyclotransferase: QQ992_27065.
- Glutathione disulfide <=> Glutathione. Hydrogen peroxide + 2 Glutathione <=> Glutathione disulfide + 2 H2O (R00274, EC 1.11.1.9). Catalysed by glutathione peroxidase: QQ992_04300, QQ992_06500, QQ992_07500.
- Glutathione disulfide <=> Glutathione. 2 Glutathione + ROOH <=> Glutathione disulfide + H2O + ROH (R12578, EC 1.11.1.27). Catalysed by glutaredoxin/glutathione-dependent peroxiredoxin: QQ992_15120.
- L-Fuculose 1-phosphate <=> Glycerone phosphate. L-Fuculose 1-phosphate <=> Glycerone phosphate + (S)-Lactaldehyde (R02262, EC 4.1.2.17). Catalysed by L-fuculose-phosphate aldolase: QQ992_08175.
- Nitroalkane <=> Nitrite. Ethylnitronate + Oxygen + Reduced FMN <=> Acetaldehyde + Nitrite + FMN + H2O (R00025, EC 1.13.12.16). Catalysed by nitronate monooxygenase: QQ992_02425, QQ992_17865.
- Peptide <=> L-Proline. Peptide + H2O <=> L-Proline + Peptide (R00135, EC 3.4.11.5). Catalysed by proline iminopeptidase: pip (QQ992_26085).
- (R)-Malate <=> Pyruvate. (R)-Malate + NAD+ <=> Pyruvate + CO2 + NADH + H+ (R00215, EC 1.1.1.83). Catalysed by tartrate dehydrogenase/decarboxylase / D-malate dehydrogenase: QQ992_10635.
- (R,R)-Tartaric acid <=> Oxaloacetate. (R,R)-Tartaric acid <=> Oxaloacetate + H2O (R00339, EC 4.2.1.32). Catalysed by L(+)-tartrate dehydratase alpha subunit: ttdA (QQ992_10150); L(+)-tartrate dehydratase beta subunit: ttdB (QQ992_10145).
- 4-Carboxy-4-hydroxy-2-oxoadipate <=> Oxaloacetate. 4-Carboxy-4-hydroxy-2-oxoadipate <=> Oxaloacetate + Pyruvate (R00350, EC 4.1.3.17). Catalysed by 4-hydroxy-4-methyl-2-oxoglutarate aldolase: QQ992_14560.
- 4-Hydroxy-2-oxoglutarate <=> Glyoxylate. 4-Hydroxy-2-oxoglutarate <=> Pyruvate + Glyoxylate (R00470, EC 4.1.3.42). Catalysed by 2-dehydro-3-deoxyphosphogluconate aldolase / (4S)-4-hydroxy-2-oxoglutarate aldolase: QQ992_05400.
- L-Asparagine <=> L-Aspartate. L-Asparagine + H2O <=> L-Aspartate + Ammonia (R00485, EC 3.5.1.1, 3.5.1.38). Catalysed by L-asparaginase: QQ992_02795, QQ992_21995; glutamin-(asparagin-)ase: QQ992_17205.
- L-Asparagine <=> L-Aspartate. ATP + L-Aspartate + L-Glutamine + H2O <=> AMP + Diphosphate + L-Asparagine + L-Glutamate (R00578, EC 6.3.5.4). Catalysed by asparagine synthase (glutamine-hydrolysing): QQ992_06830.
- ITP <=> IMP. ITP + H2O <=> IMP + Diphosphate (R00720, EC 3.6.1.66). Catalysed by XTP/dITP diphosphohydrolase: rdgB; nucleoside triphosphate diphosphatase: mazG.
- ITP <=> IDP. ATP + IDP <=> ADP + ITP (R00722, EC 2.7.4.6). Catalysed by nucleoside-diphosphate kinase: ndk.
- Ethanol <=> Acetaldehyde. Ethanol + NADP+ <=> Acetaldehyde + NADPH + H+ (R00746, EC 1.1.1.2). Catalysed by alcohol dehydrogenase (NADP+): QQ992_08260, calA (QQ992_10030).
- Ethanol <=> Acetaldehyde. Ethanol + NAD+ <=> Acetaldehyde + NADH + H+ (R00754, EC 1.1.1.1). Catalysed by S-(hydroxymethyl)glutathione dehydrogenase / alcohol dehydrogenase: QQ992_06165; alcohol dehydrogenase, propanol-preferring: adhP.
- D-Ribose <=> D-Ribose 5-phosphate. ATP + D-Ribose <=> ADP + D-Ribose 5-phosphate (R01051, EC 2.7.1.15). Catalysed by ribokinase: rbsK (QQ992_17130).
- ADP-ribose <=> D-Ribose 5-phosphate. ADP-ribose + H2O <=> AMP + D-Ribose 5-phosphate (R01054, EC 3.6.1.13, 3.6.1.-). Catalysed by ADP-ribose diphosphatase: QQ992_25540; ADP compounds hydrolase: nudE (QQ992_01175).

This pathway is Metabolic pathways - Pseudomonas kurunegalensis.
KEGG pathway pkk01100
